One subsystem of all_models_refined (auz107/DS_Lab), a genome-scale metabolic model of Chlamydomonas reinhardtii: 348 reactions and 49 genes (part 2 of 4).

reaction | equation | compartment | EC | gene rule | PMID
digalactosyl-diacylglycerol galactohydrolase (18:1(9Z)/16:0) | Digalactosyldiacylglycerol (1-(9Z)-octadecenoyl,2-hexadecanoyl, 18:1(9Z)/16:0) + H2O → D-Galactose + Monogalactosyldiacylglycerol (1-(9Z)-octadecenoyl,2-hexadecanoyl, 18:1(9Z)/16:0) | chloroplast | - | CRv4_Au5.s1.g1496.t1 | -
monogalatcosyldiacylglycerol palmitate delta7-desaturase (18:1(9Z)/16:1(7Z)) | Oxidized ferredoxin + Monogalactosyldiacylglycerol (1-(9Z)-octadecenoyl,2-hexadecanoyl, 18:1(9Z)/16:0) + 4 NADPH + O2 → Reduced ferredoxin + 2 H2O + Monogalactosyldiacylglycerol (1-(9Z)-octadecenoyl,2-(7Z)-hexadecenoyl, 18:1(9Z)/16:1(7Z)) + 4 NADP+ | chloroplast | - | (CRv4_Au5.s13.g4871.t1 and CRv4_Au5.s16.g6229.t1) or (CRv4_Au5.s13.g4871.t1 and CRv4_Au5.s17.g7064.t1) or (CRv4_Au5.s13.g4871.t1 and CRv4_Au5.s3.g10824.t1) or (CRv4_Au5.s13.g4871.t1 and CRv4_Au5.s6.g13523.t1) or (CRv4_Au5.s13.g4871.t1 and CRv4_Au5.s7.g14133.t1) or (CRv4_Au5.s9.g15418.t1 and CRv4_Au5.s16.g6229.t1) or (CRv4_Au5.s9.g15418.t1 and CRv4_Au5.s17.g7064.t1) or (CRv4_Au5.s9.g15418.t1 and CRv4_Au5.s3.g10824.t1) or (CRv4_Au5.s9.g15418.t1 and CRv4_Au5.s6.g13523.t1) or (CRv4_Au5.s9.g15418.t1 and CRv4_Au5.s7.g14133.t1) | -
omega-6 desaturase (18:2(9Z,12Z)/16:0) (MGDG) | Oxidized ferredoxin + Monogalactosyldiacylglycerol (1-(9Z)-octadecenoyl,2-hexadecanoyl, 18:1(9Z)/16:0) + 4 NADPH + O2 → Reduced ferredoxin + 2 H2O + Monogalactosyldiacylglycerol (1-(9Z,12Z)-octadecadienoyl,2-hexadecanoyl, 18:2(9Z,12Z)/16:0) + 4 NADP+ | chloroplast | - | (CRv4_Au5.s13.g4871.t1 and CRv4_Au5.s16.g6229.t1) or (CRv4_Au5.s13.g4871.t1 and CRv4_Au5.s17.g7064.t1) or (CRv4_Au5.s13.g4871.t1 and CRv4_Au5.s3.g10824.t1) or (CRv4_Au5.s13.g4871.t1 and CRv4_Au5.s6.g13523.t1) or (CRv4_Au5.s13.g4871.t1 and CRv4_Au5.s7.g14133.t1) | -
monogalatcosyldiacylglycerol palmitate delta7-desaturase (18:2(9Z,12Z)/16:1(7Z)) | Oxidized ferredoxin + Monogalactosyldiacylglycerol (1-(9Z,12Z)-octadecadienoyl,2-hexadecanoyl, 18:2(9Z,12Z)/16:0) + 4 NADPH + O2 → Reduced ferredoxin + 2 H2O + Monogalactosyldiacylglycerol (1-(9Z,12Z)-octadecadienoyl,2-(7Z)-hexadecenoyl, 18:2(9Z,12Z)/16:1(7Z)) + 4 NADP+ | chloroplast | - | (CRv4_Au5.s13.g4871.t1 and CRv4_Au5.s16.g6229.t1) or (CRv4_Au5.s13.g4871.t1 and CRv4_Au5.s17.g7064.t1) or (CRv4_Au5.s13.g4871.t1 and CRv4_Au5.s3.g10824.t1) or (CRv4_Au5.s13.g4871.t1 and CRv4_Au5.s6.g13523.t1) or (CRv4_Au5.s13.g4871.t1 and CRv4_Au5.s7.g14133.t1) or (CRv4_Au5.s9.g15418.t1 and CRv4_Au5.s16.g6229.t1) or (CRv4_Au5.s9.g15418.t1 and CRv4_Au5.s17.g7064.t1) or (CRv4_Au5.s9.g15418.t1 and CRv4_Au5.s3.g10824.t1) or (CRv4_Au5.s9.g15418.t1 and CRv4_Au5.s6.g13523.t1) or (CRv4_Au5.s9.g15418.t1 and CRv4_Au5.s7.g14133.t1) | -
omega-3 desaturase (18:3(9Z,12Z,15Z)/16:0) (MGDG) | Oxidized ferredoxin + Monogalactosyldiacylglycerol (1-(9Z,12Z)-octadecadienoyl,2-hexadecanoyl, 18:2(9Z,12Z)/16:0) + 4 NADPH + O2 → Reduced ferredoxin + 2 H2O + Monogalactosyldiacylglycerol (1-(9Z,12Z,15Z)-octadecatrienoyl,2-hexadecanoyl, 18:3(9Z,12Z,15Z)/16:0) + 4 NADP+ | chloroplast | - | (CRv4_Au5.s1.g1737.t1 and CRv4_Au5.s16.g6229.t1) or (CRv4_Au5.s1.g1737.t1 and CRv4_Au5.s17.g7064.t1) or (CRv4_Au5.s1.g1737.t1 and CRv4_Au5.s3.g10824.t1) or (CRv4_Au5.s1.g1737.t1 and CRv4_Au5.s6.g13523.t1) or (CRv4_Au5.s1.g1737.t1 and CRv4_Au5.s7.g14133.t1) | -
omega-6 desaturase (18:2(9Z,12Z)/16:0) (DGDG) | Digalactosyldiacylglycerol (1-(9Z)-octadecenoyl,2-hexadecanoyl, 18:1(9Z)/16:0) + Oxidized ferredoxin + 4 NADPH + O2 → Digalactosyldiacylglycerol (1-(9Z,12Z)-octadecadienoyl,2-hexadecanoyl, 18:2(9Z,12Z)/16:0) + Reduced ferredoxin + 2 H2O + 4 NADP+ | chloroplast | - | (CRv4_Au5.s13.g4871.t1 and CRv4_Au5.s16.g6229.t1) or (CRv4_Au5.s13.g4871.t1 and CRv4_Au5.s17.g7064.t1) or (CRv4_Au5.s13.g4871.t1 and CRv4_Au5.s3.g10824.t1) or (CRv4_Au5.s13.g4871.t1 and CRv4_Au5.s6.g13523.t1) or (CRv4_Au5.s13.g4871.t1 and CRv4_Au5.s7.g14133.t1) | -
digalatcosyldiacylglycerol palmitate delta7-desaturase (18:2(9Z,12Z)/16:1(7Z)) | Digalactosyldiacylglycerol (1-(9Z,12Z)-octadecadienoyl,2-hexadecanoyl, 18:2(9Z,12Z)/16:0) + Oxidized ferredoxin + 4 NADPH + O2 → Digalactosyldiacylglycerol (1-(9Z,12Z)-octadecadienoyl,2-(7Z)-hexadecenoyl, 18:2(9Z,12Z)/16:1(7Z)) + Reduced ferredoxin + 2 H2O + 4 NADP+ | chloroplast | - | (CRv4_Au5.s13.g4871.t1 and CRv4_Au5.s16.g6229.t1) or (CRv4_Au5.s13.g4871.t1 and CRv4_Au5.s17.g7064.t1) or (CRv4_Au5.s13.g4871.t1 and CRv4_Au5.s3.g10824.t1) or (CRv4_Au5.s13.g4871.t1 and CRv4_Au5.s6.g13523.t1) or (CRv4_Au5.s13.g4871.t1 and CRv4_Au5.s7.g14133.t1) or (CRv4_Au5.s9.g15418.t1 and CRv4_Au5.s16.g6229.t1) or (CRv4_Au5.s9.g15418.t1 and CRv4_Au5.s17.g7064.t1) or (CRv4_Au5.s9.g15418.t1 and CRv4_Au5.s3.g10824.t1) or (CRv4_Au5.s9.g15418.t1 and CRv4_Au5.s6.g13523.t1) or (CRv4_Au5.s9.g15418.t1 and CRv4_Au5.s7.g14133.t1) | -
digalactosyl-diacylglycerol galactohydrolase (18:2(9Z,12Z)/16:0) | Digalactosyldiacylglycerol (1-(9Z,12Z)-octadecadienoyl,2-hexadecanoyl, 18:2(9Z,12Z)/16:0) + H2O → D-Galactose + Monogalactosyldiacylglycerol (1-(9Z,12Z)-octadecadienoyl,2-hexadecanoyl, 18:2(9Z,12Z)/16:0) | chloroplast | - | CRv4_Au5.s1.g1496.t1 | -
omega-3 desaturase (18:3(9Z,12Z,15Z)/16:0) (DGDG) | Digalactosyldiacylglycerol (1-(9Z,12Z)-octadecadienoyl,2-hexadecanoyl, 18:2(9Z,12Z)/16:0) + Oxidized ferredoxin + 4 NADPH + O2 → Digalactosyldiacylglycerol (1-(9Z,12Z,15Z)-octadecatrienoyl,2-hexadecanoyl, 18:3(9Z,12Z,15Z)/16:0) + Reduced ferredoxin + 2 H2O + 4 NADP+ | chloroplast | - | (CRv4_Au5.s1.g1737.t1 and CRv4_Au5.s16.g6229.t1) or (CRv4_Au5.s1.g1737.t1 and CRv4_Au5.s17.g7064.t1) or (CRv4_Au5.s1.g1737.t1 and CRv4_Au5.s3.g10824.t1) or (CRv4_Au5.s1.g1737.t1 and CRv4_Au5.s6.g13523.t1) or (CRv4_Au5.s1.g1737.t1 and CRv4_Au5.s7.g14133.t1) | -
digalactosyl-diacylglycerol galactohydrolase (18:3(9Z,12Z,15Z)/16:0) | Digalactosyldiacylglycerol (1-(9Z,12Z,15Z)-octadecatrienoyl,2-hexadecanoyl, 18:3(9Z,12Z,15Z)/16:0) + H2O → D-Galactose + Monogalactosyldiacylglycerol (1-(9Z,12Z,15Z)-octadecatrienoyl,2-hexadecanoyl, 18:3(9Z,12Z,15Z)/16:0) | chloroplast | - | CRv4_Au5.s1.g1496.t1 | -
sulfolipid synthase (18:1(9Z)/16:0) | 1,2-Diacyl-sn-glycerol (1-(9Z)-octadecenoyl,2-hexadecanoyl, 18:1(9Z)/16:0) + UDP-6-sulfoquinovose → H+ + Sulfoquinovosyldiacylglycerol (1-(9Z)-octadecenoyl,2-hexadecanoyl, 18:1(9Z)/16:0) + UDP | chloroplast | - | CRv4_Au5.s1.g1736.t1 | -
omega-6 desaturase (18:2(9Z,12Z)/16:0) (SQDG) | Oxidized ferredoxin + 4 NADPH + O2 + Sulfoquinovosyldiacylglycerol (1-(9Z)-octadecenoyl,2-hexadecanoyl, 18:1(9Z)/16:0) → Reduced ferredoxin + 2 H2O + 4 NADP+ + Sulfoquinovosyldiacylglycerol (1-(9Z,12Z)-octadecadienoyl,2-hexadecanoyl, 18:2(9Z,12Z)/16:0) | chloroplast | - | (CRv4_Au5.s13.g4871.t1 and CRv4_Au5.s16.g6229.t1) or (CRv4_Au5.s13.g4871.t1 and CRv4_Au5.s17.g7064.t1) or (CRv4_Au5.s13.g4871.t1 and CRv4_Au5.s3.g10824.t1) or (CRv4_Au5.s13.g4871.t1 and CRv4_Au5.s6.g13523.t1) or (CRv4_Au5.s13.g4871.t1 and CRv4_Au5.s7.g14133.t1) | -
omega-3 desaturase (18:3(9Z,12Z,15Z)/16:0) (SQDG) | Oxidized ferredoxin + 4 NADPH + O2 + Sulfoquinovosyldiacylglycerol (1-(9Z,12Z)-octadecadienoyl,2-hexadecanoyl, 18:2(9Z,12Z)/16:0) → Reduced ferredoxin + 2 H2O + 4 NADP+ + Sulfoquinovosyldiacylglycerol (1-(9Z,12Z,15Z)-octadecatrienoyl,2-hexadecanoyl, 18:3(9Z,12Z,15Z)/16:0) | chloroplast | - | (CRv4_Au5.s1.g1737.t1 and CRv4_Au5.s16.g6229.t1) or (CRv4_Au5.s1.g1737.t1 and CRv4_Au5.s17.g7064.t1) or (CRv4_Au5.s1.g1737.t1 and CRv4_Au5.s3.g10824.t1) or (CRv4_Au5.s1.g1737.t1 and CRv4_Au5.s6.g13523.t1) or (CRv4_Au5.s1.g1737.t1 and CRv4_Au5.s7.g14133.t1) | -
1-octadec-9-enoyl-sn-glycerol 3-phosphateO-acyltransferase ((9Z)-C16:1) (ACP substrate) | 1-octadec-9-enoyl-sn-glycerol 3-phosphate + cis-hexadec-9-enoyl-[acyl-carrier protein] ((9Z)-n-C16:1) → acyl carrier protein + 1-(9Z)-octadecenoyl,2-(9Z)-hexadecenoyl-sn-glycerol 3-phosphate | chloroplast | - | CRv4_Au5.s13.g4608.t1 and CRv4_Au5.s2.g9504.t1 | -
phosphatidate phosphatase (18:1(9Z)/16:1(9Z)) | H2O + 1-(9Z)-octadecenoyl,2-(9Z)-hexadecenoyl-sn-glycerol 3-phosphate → 1,2-Diacyl-sn-glycerol (1-(9Z)-octadecenoyl,2-(9Z)-hexadecenoyl, 18:1(9Z)/16:1(9Z)) + Phosphate | chloroplast | - | CRv4_Au5.s5.g11963.t1 or CRv4_Au5.s5.g12146.t1 | -
diacylglycerol kinase (18:1(9Z)/16:1(9Z)) | 1,2-Diacyl-sn-glycerol (1-(9Z)-octadecenoyl,2-(9Z)-hexadecenoyl, 18:1(9Z)/16:1(9Z)) + ATP → ADP + H+ + 1-(9Z)-octadecenoyl,2-(9Z)-hexadecenoyl-sn-glycerol 3-phosphate | chloroplast | - | CRv4_Au5.s7.g13684.t1 | -
monogalactosyldiacylglycerol synthase (18:1(9Z)/16:1(9Z)) | 1,2-Diacyl-sn-glycerol (1-(9Z)-octadecenoyl,2-(9Z)-hexadecenoyl, 18:1(9Z)/16:1(9Z)) + UDP-galactose → H+ + Monogalactosyldiacylglycerol (1-(9Z)-octadecenoyl,2-(9Z)-hexadecenoyl, 18:1(9Z)/16:1(9Z)) + UDP | chloroplast | - | CRv4_Au5.s13.g4766.t1 | -
digalactosyldiacylglycerol synthase (18:1(9Z)/16:1(9Z)) | Monogalactosyldiacylglycerol (1-(9Z)-octadecenoyl,2-(9Z)-hexadecenoyl, 18:1(9Z)/16:1(9Z)) + UDP-galactose → Digalactosyldiacylglycerol (1-(9Z)-octadecenoyl,2-(9Z)-hexadecenoyl, 18:1(9Z)/16:1(9Z)) + H+ + UDP | chloroplast | - | CRv4_Au5.s13.g4734.t1 | -
digalactosyl-diacylglycerol galactohydrolase (18:1(9Z)/16:1(9Z)) | Digalactosyldiacylglycerol (1-(9Z)-octadecenoyl,2-(9Z)-hexadecenoyl, 18:1(9Z)/16:1(9Z)) + H2O → D-Galactose + Monogalactosyldiacylglycerol (1-(9Z)-octadecenoyl,2-(9Z)-hexadecenoyl, 18:1(9Z)/16:1(9Z)) | chloroplast | - | CRv4_Au5.s1.g1496.t1 | -
omega-6 desaturase (18:2(9Z,12Z)/16:1(9Z)) (MGDG) | Oxidized ferredoxin + Monogalactosyldiacylglycerol (1-(9Z)-octadecenoyl,2-(9Z)-hexadecenoyl, 18:1(9Z)/16:1(9Z)) + 4 NADPH + O2 → Reduced ferredoxin + 2 H2O + Monogalactosyldiacylglycerol (1-(9Z,12Z)-octadecadienoyl,2-(9Z)-hexadecenoyl, 18:2(9Z,12Z)/16:1(9Z)) + 4 NADP+ | chloroplast | - | (CRv4_Au5.s13.g4871.t1 and CRv4_Au5.s16.g6229.t1) or (CRv4_Au5.s13.g4871.t1 and CRv4_Au5.s17.g7064.t1) or (CRv4_Au5.s13.g4871.t1 and CRv4_Au5.s3.g10824.t1) or (CRv4_Au5.s13.g4871.t1 and CRv4_Au5.s6.g13523.t1) or (CRv4_Au5.s13.g4871.t1 and CRv4_Au5.s7.g14133.t1) | -
omega-6 desaturase (18:2(9Z,12Z)/16:1(9Z)) (DGDG) | Digalactosyldiacylglycerol (1-(9Z)-octadecenoyl,2-(9Z)-hexadecenoyl, 18:1(9Z)/16:1(9Z)) + Oxidized ferredoxin + 4 NADPH + O2 → Digalactosyldiacylglycerol (1-(9Z,12Z)-octadecadienoyl,2-(9Z)-hexadecenoyl, 18:2(9Z,12Z)/16:1(9Z)) + Reduced ferredoxin + 2 H2O + 4 NADP+ | chloroplast | - | (CRv4_Au5.s13.g4871.t1 and CRv4_Au5.s16.g6229.t1) or (CRv4_Au5.s13.g4871.t1 and CRv4_Au5.s17.g7064.t1) or (CRv4_Au5.s13.g4871.t1 and CRv4_Au5.s3.g10824.t1) or (CRv4_Au5.s13.g4871.t1 and CRv4_Au5.s6.g13523.t1) or (CRv4_Au5.s13.g4871.t1 and CRv4_Au5.s7.g14133.t1) | -
digalactosyl-diacylglycerol galactohydrolase (18:2(9Z,12Z)/16:1(9Z)) | Digalactosyldiacylglycerol (1-(9Z,12Z)-octadecadienoyl,2-(9Z)-hexadecenoyl, 18:2(9Z,12Z)/16:1(9Z)) + H2O → D-Galactose + Monogalactosyldiacylglycerol (1-(9Z,12Z)-octadecadienoyl,2-(9Z)-hexadecenoyl, 18:2(9Z,12Z)/16:1(9Z)) | chloroplast | - | CRv4_Au5.s1.g1496.t1 | -
1-octadec-9-enoyl-sn-glycerol 3-phosphateO-acyltransferase ((11Z)-C18:1) (ACP substrate) | 1-octadec-9-enoyl-sn-glycerol 3-phosphate + cis-octadec-11-enoyl-[acyl-carrier protein] ((11Z)-n-C18:1) → acyl carrier protein + 1-(9Z)-octadecenoyl,2-(11Z)-octadecenoyl-sn-glycerol 3-phosphate | chloroplast | - | CRv4_Au5.s13.g4608.t1 and CRv4_Au5.s2.g9504.t1 | -
phosphatidate phosphatase (18:1(9Z)/18:1(11Z)), chloroplast | H2O + 1-(9Z)-octadecenoyl,2-(11Z)-octadecenoyl-sn-glycerol 3-phosphate → 1,2-Diacyl-sn-glycerol (1-(9Z)-octadecenoyl,2-(11Z)-octadecenoyl, 18:1(9Z)/18:1(11Z)) + Phosphate | chloroplast | - | CRv4_Au5.s5.g11963.t1 or CRv4_Au5.s5.g12146.t1 | -
diacylglycerol kinase (18:1(9Z)/18:1(11Z)), chloroplast | 1,2-Diacyl-sn-glycerol (1-(9Z)-octadecenoyl,2-(11Z)-octadecenoyl, 18:1(9Z)/18:1(11Z)) + ATP → ADP + H+ + 1-(9Z)-octadecenoyl,2-(11Z)-octadecenoyl-sn-glycerol 3-phosphate | chloroplast | - | CRv4_Au5.s7.g13684.t1 | -
1-octadec-9-enoyl-sn-glycerol 3-phosphateO-acyltransferase ((9Z)-C18:1) (ACP substrate) | 1-octadec-9-enoyl-sn-glycerol 3-phosphate + cis-octadec-9-enoyl-[acyl-carrier protein] ((9Z)-n-C18:1) → acyl carrier protein + 1,2-di-(9Z)-octadecenoyl-sn-glycerol 3-phosphate | chloroplast | - | CRv4_Au5.s13.g4608.t1 and CRv4_Au5.s2.g9504.t1 | -
phosphatidate phosphatase (18:1(9Z)/18:1(9Z)), chloroplast | H2O + 1,2-di-(9Z)-octadecenoyl-sn-glycerol 3-phosphate → 1,2-Diacyl-sn-glycerol (1,2-di-(9Z)-octadecenoyl, 18:1(9Z)/18:1(9Z)) + Phosphate | chloroplast | - | CRv4_Au5.s5.g11963.t1 or CRv4_Au5.s5.g12146.t1 | -
diacylglycerol kinase (18:1(9Z)/18:1(9Z)), chloroplast | 1,2-Diacyl-sn-glycerol (1,2-di-(9Z)-octadecenoyl, 18:1(9Z)/18:1(9Z)) + ATP → ADP + H+ + 1,2-di-(9Z)-octadecenoyl-sn-glycerol 3-phosphate | chloroplast | - | CRv4_Au5.s7.g13684.t1 | -
glycerol-3-phosphate acyltransferase ((11Z)-C18:1) | Glycerol 3-phosphate + cis-octadec-11-enoyl-[acyl-carrier protein] ((11Z)-n-C18:1) → 1-octadec-11-enoyl-sn-glycerol 3-phosphate + acyl carrier protein | chloroplast | 2.3.1.15 | CRv4_Au5.s13.g4608.t1 and CRv4_Au5.s2.g9657.t1 | -
1-octadec-11-enoyl-sn-glycerol 3-phosphate O-acyltransferase (n-C16:0) (ACP substrate) | 1-octadec-11-enoyl-sn-glycerol 3-phosphate + Palmitoyl-ACP (n-C16:0ACP) → acyl carrier protein + 1-(11Z)-octadecenoyl,2-hexadecanoyl-sn-glycerol 3-phosphate | chloroplast | - | CRv4_Au5.s13.g4608.t1 and CRv4_Au5.s2.g9504.t1 | -
phosphatidate phosphatase (18:1(11Z)/16:0) | H2O + 1-(11Z)-octadecenoyl,2-hexadecanoyl-sn-glycerol 3-phosphate → 1,2-Diacyl-sn-glycerol (1-(11Z)-octadecenoyl,2-hexadecanoyl, 18:1(11Z)/16:0) + Phosphate | chloroplast | - | CRv4_Au5.s5.g11963.t1 or CRv4_Au5.s5.g12146.t1 | -
diacylglycerol kinase (18:1(11Z)/16:0) | 1,2-Diacyl-sn-glycerol (1-(11Z)-octadecenoyl,2-hexadecanoyl, 18:1(11Z)/16:0) + ATP → ADP + H+ + 1-(11Z)-octadecenoyl,2-hexadecanoyl-sn-glycerol 3-phosphate | chloroplast | - | CRv4_Au5.s7.g13684.t1 | -
sulfolipid synthase (18:1(11Z)/16:0) | 1,2-Diacyl-sn-glycerol (1-(11Z)-octadecenoyl,2-hexadecanoyl, 18:1(11Z)/16:0) + UDP-6-sulfoquinovose → H+ + Sulfoquinovosyldiacylglycerol (1-(11Z)-octadecenoyl,2-hexadecanoyl, 18:1(11Z)/16:0) + UDP | chloroplast | - | CRv4_Au5.s1.g1736.t1 | -
1-octadec-11-enoyl-sn-glycerol 3-phosphate O-acyltransferase ((9Z)-C18:1) (ACP substrate) | 1-octadec-11-enoyl-sn-glycerol 3-phosphate + cis-octadec-9-enoyl-[acyl-carrier protein] ((9Z)-n-C18:1) → acyl carrier protein + 1-(11Z)-octadecenoyl,2-(9Z)-octadecenoyl-sn-glycerol 3-phosphate | chloroplast | - | CRv4_Au5.s13.g4608.t1 and CRv4_Au5.s2.g9504.t1 | -
phosphatidate phosphatase (18:1(11Z)/18:1(9Z)), chloroplast | H2O + 1-(11Z)-octadecenoyl,2-(9Z)-octadecenoyl-sn-glycerol 3-phosphate → 1,2-Diacyl-sn-glycerol (1-(11Z)-octadecenoyl,2-(9Z)-octadecenoyl, 18:1(11Z)/18:1(9Z)) + Phosphate | chloroplast | - | CRv4_Au5.s5.g11963.t1 or CRv4_Au5.s5.g12146.t1 | -
diacylglycerol kinase (18:1(11Z)/18:1(9Z)), chloroplast | 1,2-Diacyl-sn-glycerol (1-(11Z)-octadecenoyl,2-(9Z)-octadecenoyl, 18:1(11Z)/18:1(9Z)) + ATP → ADP + H+ + 1-(11Z)-octadecenoyl,2-(9Z)-octadecenoyl-sn-glycerol 3-phosphate | chloroplast | - | CRv4_Au5.s7.g13684.t1 | -
glyceraldehyde oxidoreductase (NAD) | (R)-Glycerate + 2 H+ + NADH ⇌ D-Glyceraldehyde + H2O + NAD+ | cytosol | - | CRv4_Au5.s12.g3076.t1 | -
alcohol dehydrogenase (glycerol, NAD) | D-Glyceraldehyde + H+ + NADH ⇌ Glycerol + NAD+ | cytosol | 1.1.1.21, 1.1.1.72 | CRv4_Au5.s2.g9414.t1 | -
alcohol dehydrogenase (glycerol, NADP) | D-Glyceraldehyde + H+ + NADPH ⇌ Glycerol + NADP+ | cytosol | 1.1.1.2, 1.1.1.21, 1.1.1.372 | CRv4_Au5.s2.g9414.t1 | -
glycerol kinase | ATP + Glycerol → ADP + Glycerol 3-phosphate + H+ | cytosol | 2.7.1.30 | CRv4_Au5.s4.g11760.t1 | -
glycerol-3-phosphate: acyl-coa acyltransferase (16:0) | Glycerol 3-phosphate + Palmitoyl-CoA (n-C16:0CoA) → 1-hexadecanoyl-sn-glycerol 3-phosphate + CoA | cytosol | 2.3.1.15 | CRv4_Au5.s6.g12863.t1 | -
1-hexadecanoyl-sn-glycerol 3-phosphate O-acyltransferase ((11Z)-C18:1) (CoA substrate) | 1-hexadecanoyl-sn-glycerol 3-phosphate + (11Z)-octadecenoyl-coa → CoA + 1-hexadecanoyl,2-(11Z)-octadecenoyl-sn-glycerol 3-phosphate | cytosol | - | CRv4_Au5.s2.g9504.t1 | -
phosphatidate phosphatase (16:0/18:1(11Z)) | H2O + 1-hexadecanoyl,2-(11Z)-octadecenoyl-sn-glycerol 3-phosphate → 1,2-Diacyl-sn-glycerol (1-hexadecanoyl,2-(11Z)-octadecenoyl, 16:0/18:1(11Z)) + Phosphate | cytosol | - | - | -
acyl-CoA: diacylglycerol acyltransferase (16:0) | 1,2-Diacyl-sn-glycerol (1-hexadecanoyl,2-(11Z)-octadecenoyl, 16:0/18:1(11Z)) + Palmitoyl-CoA (n-C16:0CoA) → CoA + Triacylglycerol (16:0/18:1(11Z)/16:0) | cytosol | - | CRv4_Au5.s1.g1886.t1 or CRv4_Au5.s12.g4218.t1 or CRv4_Au5.s3.g11242.t1 | -
triacylglycerol acylhydrolase (16:0/18:1(11Z)/16:0) | H2O + Triacylglycerol (16:0/18:1(11Z)/16:0) → 1,2-Diacyl-sn-glycerol (1-hexadecanoyl,2-(11Z)-octadecenoyl, 16:0/18:1(11Z)) + H+ + Hexadecanoate (n-C16:0) | cytosol | - | CRv4_Au5.s1.g1020.t1 or CRv4_Au5.s1.g2116.t1 or CRv4_Au5.s14.g5292.t1 or CRv4_Au5.s14.g5372.t1 or CRv4_Au5.s2.g9351.t1 or CRv4_Au5.s3.g11014.t1 or CRv4_Au5.s5.g12039.t1 or CRv4_Au5.s6.g12901.t1 or CRv4_Au5.s7.g13939.t1 or CRv4_Au5.s27.g10015.t1 | -
acyl-CoA: diacylglycerol acyltransferase (18:0) | 1,2-Diacyl-sn-glycerol (1-hexadecanoyl,2-(11Z)-octadecenoyl, 16:0/18:1(11Z)) + octadecanoyl-coa → CoA + Triacylglycerol (16:0/18:1(11Z)/18:0) | cytosol | - | CRv4_Au5.s1.g1886.t1 or CRv4_Au5.s12.g4218.t1 or CRv4_Au5.s3.g11242.t1 | -
triacylglycerol acylhydrolase (16:0/18:1(11Z)/18:0) | H2O + Triacylglycerol (16:0/18:1(11Z)/18:0) → 1,2-Diacyl-sn-glycerol (1-hexadecanoyl,2-(11Z)-octadecenoyl, 16:0/18:1(11Z)) + H+ + octadecanoate (n-C18:0) | cytosol | - | CRv4_Au5.s1.g1020.t1 or CRv4_Au5.s1.g2116.t1 or CRv4_Au5.s14.g5292.t1 or CRv4_Au5.s14.g5372.t1 or CRv4_Au5.s2.g9351.t1 or CRv4_Au5.s3.g11014.t1 or CRv4_Au5.s5.g12039.t1 or CRv4_Au5.s6.g12901.t1 or CRv4_Au5.s7.g13939.t1 or CRv4_Au5.s27.g10015.t1 | -
acyl-CoA: diacylglycerol acyltransferase (18:1(11Z)) | 1,2-Diacyl-sn-glycerol (1-hexadecanoyl,2-(11Z)-octadecenoyl, 16:0/18:1(11Z)) + (11Z)-octadecenoyl-coa → CoA + Triacylglycerol (16:0/18:1(11Z)/18:1(11Z)) | cytosol | - | CRv4_Au5.s1.g1886.t1 or CRv4_Au5.s12.g4218.t1 or CRv4_Au5.s3.g11242.t1 | -
triacylglycerol acylhydrolase (16:0/18:1(11Z)/18:1(11Z)) | H2O + Triacylglycerol (16:0/18:1(11Z)/18:1(11Z)) → 1,2-Diacyl-sn-glycerol (1-hexadecanoyl,2-(11Z)-octadecenoyl, 16:0/18:1(11Z)) + H+ + octadecenoate (18:1(11Z)) | cytosol | - | CRv4_Au5.s1.g1020.t1 or CRv4_Au5.s1.g2116.t1 or CRv4_Au5.s14.g5292.t1 or CRv4_Au5.s14.g5372.t1 or CRv4_Au5.s2.g9351.t1 or CRv4_Au5.s3.g11014.t1 or CRv4_Au5.s5.g12039.t1 or CRv4_Au5.s6.g12901.t1 or CRv4_Au5.s7.g13939.t1 or CRv4_Au5.s27.g10015.t1 | -
acyl-CoA: diacylglycerol acyltransferase (18:1(9Z)) | 1,2-Diacyl-sn-glycerol (1-hexadecanoyl,2-(11Z)-octadecenoyl, 16:0/18:1(11Z)) + (9Z)-octadecenoyl-coa → CoA + Triacylglycerol (16:0/18:1(11Z)/18:1(9Z)) | cytosol | - | CRv4_Au5.s1.g1886.t1 or CRv4_Au5.s12.g4218.t1 or CRv4_Au5.s3.g11242.t1 | -
triacylglycerol acylhydrolase (16:0/18:1(11Z)/18:1(9Z)) | H2O + Triacylglycerol (16:0/18:1(11Z)/18:1(9Z)) → 1,2-Diacyl-sn-glycerol (1-hexadecanoyl,2-(11Z)-octadecenoyl, 16:0/18:1(11Z)) + H+ + octadecenoate (18:1(9Z)) | cytosol | - | CRv4_Au5.s1.g1020.t1 or CRv4_Au5.s1.g2116.t1 or CRv4_Au5.s14.g5292.t1 or CRv4_Au5.s14.g5372.t1 or CRv4_Au5.s2.g9351.t1 or CRv4_Au5.s3.g11014.t1 or CRv4_Au5.s5.g12039.t1 or CRv4_Au5.s6.g12901.t1 or CRv4_Au5.s7.g13939.t1 or CRv4_Au5.s27.g10015.t1 | -
acyl-CoA: diacylglycerol acyltransferase (18:3(5Z,9Z,12Z)) | 1,2-Diacyl-sn-glycerol (1-hexadecanoyl,2-(11Z)-octadecenoyl, 16:0/18:1(11Z)) + pinolenyl-coa → CoA + Triacylglycerol (16:0/18:1(11Z)/18:3(5Z,9Z,12Z)) | cytosol | - | CRv4_Au5.s1.g1886.t1 or CRv4_Au5.s12.g4218.t1 or CRv4_Au5.s3.g11242.t1 | -
triacylglycerol acylhydrolase (16:0/18:1(11Z)/18:3(5Z,9Z,12Z)) | H2O + Triacylglycerol (16:0/18:1(11Z)/18:3(5Z,9Z,12Z)) → 1,2-Diacyl-sn-glycerol (1-hexadecanoyl,2-(11Z)-octadecenoyl, 16:0/18:1(11Z)) + H+ + pinolenic acid (18:3(5Z,9Z,12Z)) | cytosol | - | CRv4_Au5.s1.g1020.t1 or CRv4_Au5.s1.g2116.t1 or CRv4_Au5.s14.g5292.t1 or CRv4_Au5.s14.g5372.t1 or CRv4_Au5.s2.g9351.t1 or CRv4_Au5.s3.g11014.t1 or CRv4_Au5.s5.g12039.t1 or CRv4_Au5.s6.g12901.t1 or CRv4_Au5.s7.g13939.t1 or CRv4_Au5.s27.g10015.t1 | -
acyl-CoA: diacylglycerol acyltransferase (18:4(5Z,9Z,12Z,15Z)) | 1,2-Diacyl-sn-glycerol (1-hexadecanoyl,2-(11Z)-octadecenoyl, 16:0/18:1(11Z)) + coniferonyl-coa → CoA + Triacylglycerol (16:0/18:1(11Z)/18:4(5Z,9Z,12Z,15Z)) | cytosol | - | CRv4_Au5.s1.g1886.t1 or CRv4_Au5.s12.g4218.t1 or CRv4_Au5.s3.g11242.t1 | -
triacylglycerol acylhydrolase (16:0/18:1(11Z)/18:4(5Z,9Z,12Z,15Z)) | H2O + Triacylglycerol (16:0/18:1(11Z)/18:4(5Z,9Z,12Z,15Z)) → 1,2-Diacyl-sn-glycerol (1-hexadecanoyl,2-(11Z)-octadecenoyl, 16:0/18:1(11Z)) + coniferonic acid (18:4(5Z,9Z,12Z,15Z)) | cytosol | - | CRv4_Au5.s1.g1020.t1 or CRv4_Au5.s1.g2116.t1 or CRv4_Au5.s14.g5292.t1 or CRv4_Au5.s14.g5372.t1 or CRv4_Au5.s2.g9351.t1 or CRv4_Au5.s3.g11014.t1 or CRv4_Au5.s5.g12039.t1 or CRv4_Au5.s6.g12901.t1 or CRv4_Au5.s7.g13939.t1 or CRv4_Au5.s27.g10015.t1 | -
betaine lipid synthase (3-amino-3-carboxypropyltransferase) (16:0/18:1(11Z)) | 1,2-Diacyl-sn-glycerol (1-hexadecanoyl,2-(11Z)-octadecenoyl, 16:0/18:1(11Z)) + S-Adenosyl-L-methionine → 5-Methylthioadenosine + diacylglycerolhomoserine (16:0/18:1(11Z)) + H+ | cytosol | - | CRv4_Au5.s7.g13919.t1 | -
betaine lipid synthase (trimethylase) (16:0/18:1(11Z)) | 3 S-Adenosyl-L-methionine + diacylglycerolhomoserine (16:0/18:1(11Z)) → 3 S-Adenosyl-L-homocysteine + diacylglyceryl-N,N,N-trimethylhomoserine (16:0/18:1(11Z)) + 3 H+ | cytosol | - | CRv4_Au5.s7.g13919.t1 | -
1,2-diacyl-sn-glycerol acylhydrolase (16:0/18:1(11Z)) | 1,2-Diacyl-sn-glycerol (1-hexadecanoyl,2-(11Z)-octadecenoyl, 16:0/18:1(11Z)) + H2O → H+ + 1-monoacylglycerol (16:0) + octadecenoate (18:1(11Z)) | cytosol | - | CRv4_Au5.s1.g1020.t1 or CRv4_Au5.s1.g2116.t1 or CRv4_Au5.s14.g5292.t1 or CRv4_Au5.s14.g5372.t1 or CRv4_Au5.s2.g9351.t1 or CRv4_Au5.s3.g11014.t1 or CRv4_Au5.s5.g12039.t1 or CRv4_Au5.s6.g12901.t1 or CRv4_Au5.s7.g13939.t1 or CRv4_Au5.s27.g10015.t1 | -
1-acylglycerol acylhydrolase (16:0) | H2O + 1-monoacylglycerol (16:0) → Glycerol + H+ + Hexadecanoate (n-C16:0) | cytosol | - | CRv4_Au5.s1.g1537.t1 or CRv4_Au5.s1.g1743.t1 | -
long-chain acyl-CoA synthetase (18:1(11Z)) | ATP + CoA + octadecenoate (18:1(11Z)) → AMP + (11Z)-octadecenoyl-coa + Diphosphate | cytosol | - | CRv4_Au5.s12.g3222.t1 or CRv4_Au5.s13.g4399.t1 or CRv4_Au5.s3.g10787.t1 | -
acyl-CoA: diacylglycerol acyltransferase (18:1(11Z)) | 1,2-Diacyl-sn-glycerol (1-hexadecanoyl,2-(9Z)-octadecenoyl, 16:0/18:1(9Z)) + (11Z)-octadecenoyl-coa → CoA + Triacylglycerol (16:0/18:1(9Z)/18:1(11Z)) | cytosol | - | CRv4_Au5.s1.g1886.t1 or CRv4_Au5.s12.g4218.t1 or CRv4_Au5.s3.g11242.t1 | -
triacylglycerol acylhydrolase (16:0/18:1(9Z)/18:1(11Z)) | H2O + Triacylglycerol (16:0/18:1(9Z)/18:1(11Z)) → 1,2-Diacyl-sn-glycerol (1-hexadecanoyl,2-(9Z)-octadecenoyl, 16:0/18:1(9Z)) + H+ + octadecenoate (18:1(11Z)) | cytosol | - | CRv4_Au5.s1.g1020.t1 or CRv4_Au5.s1.g2116.t1 or CRv4_Au5.s14.g5292.t1 or CRv4_Au5.s14.g5372.t1 or CRv4_Au5.s2.g9351.t1 or CRv4_Au5.s3.g11014.t1 or CRv4_Au5.s5.g12039.t1 or CRv4_Au5.s6.g12901.t1 or CRv4_Au5.s7.g13939.t1 or CRv4_Au5.s27.g10015.t1 | -
acyl-CoA: diacylglycerol acyltransferase (16:0) | 1,2-Diacyl-sn-glycerol (1-hexadecanoyl,2-(9Z)-octadecenoyl, 16:0/18:1(9Z)) + Palmitoyl-CoA (n-C16:0CoA) → CoA + Triacylglycerol (16:0/18:1(9Z)/16:0) | cytosol | - | CRv4_Au5.s1.g1886.t1 or CRv4_Au5.s12.g4218.t1 or CRv4_Au5.s3.g11242.t1 | -
triacylglycerol acylhydrolase (16:0/18:1(9Z)/16:0) | H2O + Triacylglycerol (16:0/18:1(9Z)/16:0) → 1,2-Diacyl-sn-glycerol (1-hexadecanoyl,2-(9Z)-octadecenoyl, 16:0/18:1(9Z)) + H+ + Hexadecanoate (n-C16:0) | cytosol | - | CRv4_Au5.s1.g1020.t1 or CRv4_Au5.s1.g2116.t1 or CRv4_Au5.s14.g5292.t1 or CRv4_Au5.s14.g5372.t1 or CRv4_Au5.s2.g9351.t1 or CRv4_Au5.s3.g11014.t1 or CRv4_Au5.s5.g12039.t1 or CRv4_Au5.s6.g12901.t1 or CRv4_Au5.s7.g13939.t1 or CRv4_Au5.s27.g10015.t1 | -
acyl-CoA: diacylglycerol acyltransferase (18:0) | 1,2-Diacyl-sn-glycerol (1-hexadecanoyl,2-(9Z)-octadecenoyl, 16:0/18:1(9Z)) + octadecanoyl-coa → CoA + Triacylglycerol (16:0/18:1(9Z)/18:0) | cytosol | - | CRv4_Au5.s1.g1886.t1 or CRv4_Au5.s12.g4218.t1 or CRv4_Au5.s3.g11242.t1 | -
triacylglycerol acylhydrolase (16:0/18:1(9Z)/18:0) | H2O + Triacylglycerol (16:0/18:1(9Z)/18:0) → 1,2-Diacyl-sn-glycerol (1-hexadecanoyl,2-(9Z)-octadecenoyl, 16:0/18:1(9Z)) + H+ + octadecanoate (n-C18:0) | cytosol | - | CRv4_Au5.s1.g1020.t1 or CRv4_Au5.s1.g2116.t1 or CRv4_Au5.s14.g5292.t1 or CRv4_Au5.s14.g5372.t1 or CRv4_Au5.s2.g9351.t1 or CRv4_Au5.s3.g11014.t1 or CRv4_Au5.s5.g12039.t1 or CRv4_Au5.s6.g12901.t1 or CRv4_Au5.s7.g13939.t1 or CRv4_Au5.s27.g10015.t1 | -
acyl-CoA: diacylglycerol acyltransferase (18:1(9Z)) | 1,2-Diacyl-sn-glycerol (1-hexadecanoyl,2-(9Z)-octadecenoyl, 16:0/18:1(9Z)) + (9Z)-octadecenoyl-coa → CoA + Triacylglycerol (16:0/18:1(9Z)/18:1(9Z)) | cytosol | - | CRv4_Au5.s1.g1886.t1 or CRv4_Au5.s12.g4218.t1 or CRv4_Au5.s3.g11242.t1 | -
triacylglycerol acylhydrolase (16:0/18:1(9Z)/18:1(9Z)) | H2O + Triacylglycerol (16:0/18:1(9Z)/18:1(9Z)) → 1,2-Diacyl-sn-glycerol (1-hexadecanoyl,2-(9Z)-octadecenoyl, 16:0/18:1(9Z)) + H+ + octadecenoate (18:1(9Z)) | cytosol | - | CRv4_Au5.s1.g1020.t1 or CRv4_Au5.s1.g2116.t1 or CRv4_Au5.s14.g5292.t1 or CRv4_Au5.s14.g5372.t1 or CRv4_Au5.s2.g9351.t1 or CRv4_Au5.s3.g11014.t1 or CRv4_Au5.s5.g12039.t1 or CRv4_Au5.s6.g12901.t1 or CRv4_Au5.s7.g13939.t1 or CRv4_Au5.s27.g10015.t1 | -
acyl-CoA: diacylglycerol acyltransferase (18:3(5Z,9Z,12Z)) | 1,2-Diacyl-sn-glycerol (1-hexadecanoyl,2-(9Z)-octadecenoyl, 16:0/18:1(9Z)) + pinolenyl-coa → CoA + Triacylglycerol (16:0/18:1(9Z)/18:3(5Z,9Z,12Z)) | cytosol | - | CRv4_Au5.s1.g1886.t1 or CRv4_Au5.s12.g4218.t1 or CRv4_Au5.s3.g11242.t1 | -
triacylglycerol acylhydrolase (16:0/18:1(9Z)/18:3(5Z,9Z,12Z)) | H2O + Triacylglycerol (16:0/18:1(9Z)/18:3(5Z,9Z,12Z)) → 1,2-Diacyl-sn-glycerol (1-hexadecanoyl,2-(9Z)-octadecenoyl, 16:0/18:1(9Z)) + H+ + pinolenic acid (18:3(5Z,9Z,12Z)) | cytosol | - | CRv4_Au5.s1.g1020.t1 or CRv4_Au5.s1.g2116.t1 or CRv4_Au5.s14.g5292.t1 or CRv4_Au5.s14.g5372.t1 or CRv4_Au5.s2.g9351.t1 or CRv4_Au5.s3.g11014.t1 or CRv4_Au5.s5.g12039.t1 or CRv4_Au5.s6.g12901.t1 or CRv4_Au5.s7.g13939.t1 or CRv4_Au5.s27.g10015.t1 | -
acyl-CoA: diacylglycerol acyltransferase (18:4(5Z,9Z,12Z,15Z)) | 1,2-Diacyl-sn-glycerol (1-hexadecanoyl,2-(9Z)-octadecenoyl, 16:0/18:1(9Z)) + coniferonyl-coa → CoA + Triacylglycerol (16:0/18:1(9Z)/18:4(5Z,9Z,12Z,15Z)) | cytosol | - | CRv4_Au5.s1.g1886.t1 or CRv4_Au5.s12.g4218.t1 or CRv4_Au5.s3.g11242.t1 | -
triacylglycerol acylhydrolase (16:0/18:1(9Z)/18:4(5Z,9Z,12Z,15Z)) | H2O + Triacylglycerol (16:0/18:1(9Z)/18:4(5Z,9Z,12Z,15Z)) → 1,2-Diacyl-sn-glycerol (1-hexadecanoyl,2-(9Z)-octadecenoyl, 16:0/18:1(9Z)) + coniferonic acid (18:4(5Z,9Z,12Z,15Z)) | cytosol | - | CRv4_Au5.s1.g1020.t1 or CRv4_Au5.s1.g2116.t1 or CRv4_Au5.s14.g5292.t1 or CRv4_Au5.s14.g5372.t1 or CRv4_Au5.s2.g9351.t1 or CRv4_Au5.s3.g11014.t1 or CRv4_Au5.s5.g12039.t1 or CRv4_Au5.s6.g12901.t1 or CRv4_Au5.s7.g13939.t1 or CRv4_Au5.s27.g10015.t1 | -
betaine lipid synthase (3-amino-3-carboxypropyltransferase) (16:0/18:1(9Z)) | 1,2-Diacyl-sn-glycerol (1-hexadecanoyl,2-(9Z)-octadecenoyl, 16:0/18:1(9Z)) + S-Adenosyl-L-methionine → 5-Methylthioadenosine + diacylglycerolhomoserine (16:0/18:1(9Z)) + H+ | cytosol | - | CRv4_Au5.s7.g13919.t1 | -
betaine lipid synthase (trimethylase) (16:0/18:1(9Z)) | 3 S-Adenosyl-L-methionine + diacylglycerolhomoserine (16:0/18:1(9Z)) → 3 S-Adenosyl-L-homocysteine + diacylglyceryl-N,N,N-trimethylhomoserine (16:0/18:1(9Z)) + 3 H+ | cytosol | - | CRv4_Au5.s7.g13919.t1 | -
oleate desaturase (16:0/18:2(9Z,12Z)) | diacylglyceryl-N,N,N-trimethylhomoserine (16:0/18:1(9Z)) + 2 NADH + O2 → diacylglyceryl-N,N,N-trimethylhomoserine (16:0/18:2(9Z,12Z)) + 2 H2O + 2 NAD+ | cytosol | - | CRv4_Au5.s13.g4859.t1 or CRv4_Au5.s13.g4871.t1 or CRv4_Au5.s17.g7267.t1 | -
delta5 desaturase (16:0/18:3(5Z,9Z,12Z)) | diacylglyceryl-N,N,N-trimethylhomoserine (16:0/18:2(9Z,12Z)) + 2 NADH + O2 → diacylglyceryl-N,N,N-trimethylhomoserine (16:0/18:3(5Z,9Z,12Z)) + 2 H2O + 2 NAD+ | cytosol | - | CRv4_Au5.s10.g712.t1 or CRv4_Au5.s13.g4871.t1 or CRv4_Au5.s17.g7267.t1 | -
linoleate desaturase (16:0/18:4(5Z,9Z,12Z,15Z)) | diacylglyceryl-N,N,N-trimethylhomoserine (16:0/18:3(5Z,9Z,12Z)) + 2 NADH + O2 → diacylglyceryl-N,N,N-trimethylhomoserine (16:0/18:4(5Z,9Z,12Z,15Z)) + 2 H2O + 2 NAD+ | cytosol | - | CRv4_Au5.s1.g1717.t1 or CRv4_Au5.s1.g1718.t1 or CRv4_Au5.s1.g1719.t1 or CRv4_Au5.s13.g4871.t1 or CRv4_Au5.s17.g7267.t1 | -
1,2-diacyl-sn-glycerol acylhydrolase (16:0/18:1(9Z)) | 1,2-Diacyl-sn-glycerol (1-hexadecanoyl,2-(9Z)-octadecenoyl, 16:0/18:1(9Z)) + H2O → H+ + 1-monoacylglycerol (16:0) + octadecenoate (18:1(9Z)) | cytosol | - | CRv4_Au5.s1.g1020.t1 or CRv4_Au5.s1.g2116.t1 or CRv4_Au5.s14.g5292.t1 or CRv4_Au5.s14.g5372.t1 or CRv4_Au5.s2.g9351.t1 or CRv4_Au5.s3.g11014.t1 or CRv4_Au5.s5.g12039.t1 or CRv4_Au5.s6.g12901.t1 or CRv4_Au5.s7.g13939.t1 or CRv4_Au5.s27.g10015.t1 | -
long-chain acyl-CoA synthetase (18:1(9Z)) | ATP + CoA + octadecenoate (18:1(9Z)) → AMP + (9Z)-octadecenoyl-coa + Diphosphate | cytosol | - | CRv4_Au5.s12.g3222.t1 or CRv4_Au5.s13.g4399.t1 or CRv4_Au5.s3.g10787.t1 | -
acyl-CoA: diacylglycerol acyltransferase (18:1(9Z)) | 1,2-Diacyl-sn-glycerol (1-octadecanoyl,2-(9Z)-octadecenoyl, 18:0/18:1(9Z)) + (9Z)-octadecenoyl-coa → CoA + Triacylglycerol (18:0/18:1(9Z)/18:1(9Z)) | cytosol | - | CRv4_Au5.s1.g1886.t1 or CRv4_Au5.s12.g4218.t1 or CRv4_Au5.s3.g11242.t1 | -
triacylglycerol acylhydrolase (18:0/18:1(9Z)/18:1(9Z)) | H2O + Triacylglycerol (18:0/18:1(9Z)/18:1(9Z)) → 1,2-Diacyl-sn-glycerol (1-octadecanoyl,2-(9Z)-octadecenoyl, 18:0/18:1(9Z)) + H+ + octadecenoate (18:1(9Z)) | cytosol | - | CRv4_Au5.s1.g1020.t1 or CRv4_Au5.s1.g2116.t1 or CRv4_Au5.s14.g5292.t1 or CRv4_Au5.s14.g5372.t1 or CRv4_Au5.s2.g9351.t1 or CRv4_Au5.s3.g11014.t1 or CRv4_Au5.s5.g12039.t1 or CRv4_Au5.s6.g12901.t1 or CRv4_Au5.s7.g13939.t1 or CRv4_Au5.s27.g10015.t1 | -
acyl-CoA: diacylglycerol acyltransferase (16:0) | 1,2-Diacyl-sn-glycerol (1-octadecanoyl,2-(9Z)-octadecenoyl, 18:0/18:1(9Z)) + Palmitoyl-CoA (n-C16:0CoA) → CoA + Triacylglycerol (18:0/18:1(9Z)/16:0) | cytosol | - | CRv4_Au5.s1.g1886.t1 or CRv4_Au5.s12.g4218.t1 or CRv4_Au5.s3.g11242.t1 | -
triacylglycerol acylhydrolase (18:0/18:1(9Z)/16:0) | H2O + Triacylglycerol (18:0/18:1(9Z)/16:0) → 1,2-Diacyl-sn-glycerol (1-octadecanoyl,2-(9Z)-octadecenoyl, 18:0/18:1(9Z)) + H+ + Hexadecanoate (n-C16:0) | cytosol | - | CRv4_Au5.s1.g1020.t1 or CRv4_Au5.s1.g2116.t1 or CRv4_Au5.s14.g5292.t1 or CRv4_Au5.s14.g5372.t1 or CRv4_Au5.s2.g9351.t1 or CRv4_Au5.s3.g11014.t1 or CRv4_Au5.s5.g12039.t1 or CRv4_Au5.s6.g12901.t1 or CRv4_Au5.s7.g13939.t1 or CRv4_Au5.s27.g10015.t1 | -
acyl-CoA: diacylglycerol acyltransferase (18:0) | 1,2-Diacyl-sn-glycerol (1-octadecanoyl,2-(9Z)-octadecenoyl, 18:0/18:1(9Z)) + octadecanoyl-coa → CoA + Triacylglycerol (18:0/18:1(9Z)/18:0) | cytosol | - | CRv4_Au5.s1.g1886.t1 or CRv4_Au5.s12.g4218.t1 or CRv4_Au5.s3.g11242.t1 | -
triacylglycerol acylhydrolase (18:0/18:1(9Z)/18:0) | H2O + Triacylglycerol (18:0/18:1(9Z)/18:0) → 1,2-Diacyl-sn-glycerol (1-octadecanoyl,2-(9Z)-octadecenoyl, 18:0/18:1(9Z)) + H+ + octadecanoate (n-C18:0) | cytosol | - | CRv4_Au5.s1.g1020.t1 or CRv4_Au5.s1.g2116.t1 or CRv4_Au5.s14.g5292.t1 or CRv4_Au5.s14.g5372.t1 or CRv4_Au5.s2.g9351.t1 or CRv4_Au5.s3.g11014.t1 or CRv4_Au5.s5.g12039.t1 or CRv4_Au5.s6.g12901.t1 or CRv4_Au5.s7.g13939.t1 or CRv4_Au5.s27.g10015.t1 | -
acyl-CoA: diacylglycerol acyltransferase (18:1(11Z)) | 1,2-Diacyl-sn-glycerol (1-octadecanoyl,2-(9Z)-octadecenoyl, 18:0/18:1(9Z)) + (11Z)-octadecenoyl-coa → CoA + Triacylglycerol (18:0/18:1(9Z)/18:1(11Z)) | cytosol | - | CRv4_Au5.s1.g1886.t1 or CRv4_Au5.s12.g4218.t1 or CRv4_Au5.s3.g11242.t1 | -
triacylglycerol acylhydrolase (18:0/18:1(9Z)/18:1(11Z)) | H2O + Triacylglycerol (18:0/18:1(9Z)/18:1(11Z)) → 1,2-Diacyl-sn-glycerol (1-octadecanoyl,2-(9Z)-octadecenoyl, 18:0/18:1(9Z)) + H+ + octadecenoate (18:1(11Z)) | cytosol | - | CRv4_Au5.s1.g1020.t1 or CRv4_Au5.s1.g2116.t1 or CRv4_Au5.s14.g5292.t1 or CRv4_Au5.s14.g5372.t1 or CRv4_Au5.s2.g9351.t1 or CRv4_Au5.s3.g11014.t1 or CRv4_Au5.s5.g12039.t1 or CRv4_Au5.s6.g12901.t1 or CRv4_Au5.s7.g13939.t1 or CRv4_Au5.s27.g10015.t1 | -
acyl-CoA: diacylglycerol acyltransferase (18:3(5Z,9Z,12Z)) | 1,2-Diacyl-sn-glycerol (1-octadecanoyl,2-(9Z)-octadecenoyl, 18:0/18:1(9Z)) + pinolenyl-coa → CoA + Triacylglycerol (18:0/18:1(9Z)/18:3(5Z,9Z,12Z)) | cytosol | - | CRv4_Au5.s1.g1886.t1 or CRv4_Au5.s12.g4218.t1 or CRv4_Au5.s3.g11242.t1 | -
triacylglycerol acylhydrolase (18:0/18:1(9Z)/18:3(5Z,9Z,12Z)) | H2O + Triacylglycerol (18:0/18:1(9Z)/18:3(5Z,9Z,12Z)) → 1,2-Diacyl-sn-glycerol (1-octadecanoyl,2-(9Z)-octadecenoyl, 18:0/18:1(9Z)) + H+ + pinolenic acid (18:3(5Z,9Z,12Z)) | cytosol | - | CRv4_Au5.s1.g1020.t1 or CRv4_Au5.s1.g2116.t1 or CRv4_Au5.s14.g5292.t1 or CRv4_Au5.s14.g5372.t1 or CRv4_Au5.s2.g9351.t1 or CRv4_Au5.s3.g11014.t1 or CRv4_Au5.s5.g12039.t1 or CRv4_Au5.s6.g12901.t1 or CRv4_Au5.s7.g13939.t1 or CRv4_Au5.s27.g10015.t1 | -

Subsystem: Glycerolipid metabolism